Tryptophan metabolism in Streptococcus agalactiae BSU442
Subsystem of AGORA2 Streptococcus agalactiae BSU442, a genome-scale metabolic model of Streptococcus agalactiae BSU442, version 2.01. It holds 6 reactions and 6 genes.

1. 5-Hydroxy-L-Tryptophan Decarboxy-Lyase (5HLTDL), EC 4.1.1.28
   5-hydroxy-L-tryptophan + H+ -> CO2 + Serotonin  (cytosol)
   Genes: SAG0097_RS116850 or WP_000019272.1

2. 5-Hydroxykynurenamine Decarboxy-Lyase (5HXKYNDCL), EC 4.1.1.28
   5-hydroxykynurenine + H+ -> 5-Hydroxykynurenamine + CO2  (cytosol)
   Genes: WP_000019272.1 or SAG0097_RS116850

3. Acetyl Coenzyme A C-Acetyltransferase (ACACT1r), EC 2.3.1.9
   2 Acetyl-CoA <-> Acetoacetyl-CoA + CoA  (cytosol)
   Genes: SAG0097_RS120920 or (SAG0097_RS120920 or WP_000796100.1)

4. 5-(2-Formylethyl)-4,6-dihydroxypicolinate: NADP+ Oxidoreductase (FEDHPNTOR)
   5-(beta-Formylethyl)-4,6-dihydroxypicolinate + H2O + NADP+ <-> 5-(beta-Carboxyethyl)-4,6-dihydroxypicolinate + 2 H+ + NADPH  (cytosol)
   Genes: WP_000542443.1 or SAG0097_RS117945

5. 5-(2-Formylethyl)-4,6-dihydroxypicolinate: NAD+ Oxidoreductase (FEDHPOR)
   5-(beta-Formylethyl)-4,6-dihydroxypicolinate + H2O + NAD+ <-> 5-(beta-Carboxyethyl)-4,6-dihydroxypicolinate + 2 H+ + NADH  (cytosol)
   Genes: WP_000542443.1 or SAG0097_RS117945

6. L-Tryptophan Decarboxy-Lyase (LTDCL), EC 4.1.1.28
   H+ + L-tryptophan -> CO2 + Tryptamine  (cytosol)
   Genes: SAG0097_RS116850 or WP_000019272.1

Genes: SAG0097_RS116850, WP_000019272.1, SAG0097_RS120920, WP_000796100.1, WP_000542443.1, SAG0097_RS117945